Pathway: Homologous recombination - Helicobacter pylori UM037
KEGG pathway hpyi03440
Organism: Helicobacter pylori UM037 (Prokaryotes > Bacteria > Campylobacterota > Helicobacter)
Derived from the reference map by orthology, which does not show that the pathway is active here.
Class: Genetic Information Processing > Replication and repair

Genes:
* K750_03290: single-stranded DNA exonuclease [K07462; EC 3.1.-.-]
* K750_02215: single-stranded DNA-binding protein [K03111]
* K750_04320: recombinase RecR [K06187]
* K750_07780: recombinase RecA [K03553]
* K750_04540: ATP-dependent DNA helicase RuvA [K03550]
* K750_03510: ATP-dependent DNA helicase RuvB [K03551; EC 5.6.2.4]
* K750_04570: Holliday junction resolvase [K01159; EC 3.1.21.10]
* K750_01115: ATP-dependent DNA helicase RecG [K03655; EC 5.6.2.4]
* K750_09020: DNA polymerase III subunit alpha [K02337; EC 2.7.7.7]
* K750_03990: DNA polymerase III subunit beta [K02338; EC 2.7.7.7]
* K750_06030: DNA polymerase III subunits gamma and tau [K02343; EC 2.7.7.7]
* K750_02205: DNA polymerase III subunit delta [K02340; EC 2.7.7.7]
* K750_02300: DNA polymerase III subunit delta' [K02341; EC 2.7.7.7]
* K750_00480: DNA polymerase III subunit epsilon [K02342; EC 2.7.7.7]
* K750_06910: DEAD/DEAH box helicase [K04066; EC 5.6.2.4]
